One subsystem of Pseudomonas_aeruginosa_BLD14_SEED_model (liaochen1988/Source_code_for_Pseudomonas_Metabolomics_Paper), a genome-scale metabolic model of Pseudomonas aeruginosa: 32 reactions and 58 genes.
The model file names no subsystems; reactions are grouped by the subsystem or pathway that their identifiers have in BiGG, VMH, KEGG or MetaCyc, so a group may be only a fragment of its pathway.

- ATP + L-Aspartate <=> ADP + 4-Phospho-L-aspartate in the cytosol_0. ATP:L-aspartate 4-phosphotransferase (EC 2.7.2.4), encoded by fig|287.6640.peg.4861.
- NADPH + H+ + 4-Phospho-L-aspartate => NADP + Phosphate + L-Aspartate4-semialdehyde in the cytosol_0. L-Aspartate-4-semialdehyde:NADP+ oxidoreductase (phosphorylating) (EC 1.2.1.11), encoded by fig|287.6640.peg.1980 or fig|287.6640.peg.1980.
- NAD + L-Homoserine <=> NADH + H+ + L-Aspartate4-semialdehyde in the cytosol_0. L-Homoserine:NAD+ oxidoreductase (EC 1.1.1.3), encoded by fig|287.6640.peg.1342 or fig|287.6640.peg.1342.
- NADP + L-Homoserine <=> NADPH + H+ + L-Aspartate4-semialdehyde in the cytosol_0. L-Homoserine:NADP+ oxidoreductase (EC 1.1.1.3), encoded by fig|287.6640.peg.1342 or fig|287.6640.peg.1342.
- ATP + Glycerate <=> ADP + H+ + 3-Phosphoglycerate in the cytosol_0. ATP:(R)-glycerate 3-phosphotransferase (EC 2.7.1.31), encoded by fig|287.6640.peg.4244 or fig|287.6640.peg.4711 or fig|287.6640.peg.6551.
- NAD + 3-Phosphoglycerate <=> NADH + H+ + 3-Phosphonooxypyruvate in the cytosol_0. 3-Phospho-D-glycerate:NAD+ 2-oxidoreductase (EC 1.1.1.95), encoded by fig|287.6640.peg.4450 or fig|287.6640.peg.375.
- 2-Oxoglutarate + phosphoserine <=> L-Glutamate + 3-Phosphonooxypyruvate in the cytosol_0. 3-Phosphoserine:2-oxoglutarate aminotransferase (EC 2.6.1.52), encoded by fig|287.6640.peg.1937.
- NADP + Glycerate <=> NADPH + H+ + Hydroxypyruvate in the cytosol_0. D-Glycerate:NADP+ 2-oxidoreductase (EC 1.1.1.79, 1.1.1.81), encoded by fig|287.6640.peg.1151 or fig|287.6640.peg.1151.
- NAD + Glycerate <=> NADH + H+ + Hydroxypyruvate in the cytosol_0. D Glycerate NAD 2 oxidoreductase (EC 1.1.1.26, 1.1.1.29, 1.1.1.81), encoded by fig|287.6640.peg.1151 or fig|287.6640.peg.1151 or fig|287.6640.peg.5511 or fig|287.6640.peg.1151.
- ATP + L-Homoserine <=> ADP + H+ + O-Phospho-L-homoserine in the cytosol_0. ATP:L-homoserine O-phosphotransferase (EC 2.7.1.39), encoded by fig|287.6640.peg.6530 or fig|287.6640.peg.3971.
- H2O + O-Phospho-L-homoserine => Phosphate + L-Threonine in the cytosol_0. O phospho L homoserine phosphate lyase adding waterL threonine forming (EC 4.2.3.1, 4.2.99.2), encoded by fig|287.6640.peg.1343.
- L-Threonine => NH3 + 2-Oxobutyrate in the cytosol_0. L threonine ammonia lyase 2 oxobutanoate forming (EC 4.3.1.19), encoded by fig|287.6640.peg.4419 or fig|287.6640.peg.391.
- L-Threonine <=> Glycine + Acetaldehyde in the cytosol_0. L threonine acetaldehyde lyase glycine forming (EC 4.1.2.5), encoded by fig|287.6640.peg.4863 or fig|287.6640.peg.6443.
- H2O + Glycine + 5-10-Methylenetetrahydrofolate <=> L-Serine + Tetrahydrofolate in the cytosol_0. 5,10-Methylenetetrahydrofolate:glycine hydroxymethyltransferase (EC 2.1.2.1), encoded by (fig|287.6640.peg.5482 or fig|287.6640.peg.3086 or fig|287.6640.peg.6445) or fig|287.6640.peg.1533.
- L-Serine => NH3 + Pyruvate in the cytosol_0. L-serine ammonia-lyase (EC 4.2.1.13, 4.3.1.17, 4.3.1.19), encoded by (fig|287.6640.peg.3087 or fig|287.6640.peg.6409) and (fig|287.6640.peg.6409 or fig|287.6640.peg.3087).
- L-Serine + H+ + H2S <=> H2O + L-Cysteine in the cytosol_0. L serine hydro lyase adding hydrogen sulfide L cysteine forming (EC 4.2.1.22), encoded by fig|287.6640.peg.462.
- L-Serine + Indoleglycerol phosphate => H2O + L-Tryptophan + Glyceraldehyde3-phosphate in the cytosol_0. L serine hydro lyase adding 1 C indol 3 ylglycerol 3 phosphate L tryptophan and glyceraldehyde 3 phosphate forming (EC 4.2.1.20), encoded by (fig|287.6640.peg.36 and fig|287.6640.peg.37) or fig|287.6640.peg.6239.
- Tetrahydrofolate + S-Aminomethyldihydrolipoylprotein => NH3 + 5-10-Methylenetetrahydrofolate + Dihydrolipolprotein in the cytosol_0. S aminomethyldihydrolipoylprotein 6S tetrahydrofolate aminomethyltransferase ammonia forming (EC 2.1.2.10), encoded by ((fig|287.6640.peg.6209 or fig|287.6640.peg.3088) and (fig|287.6640.peg.3083 or fig|287.6640.peg.6208)) or fig|287.6640.peg.4819.
- NAD + Dihydrolipolprotein <=> NADH + H+ + Lipoylprotein in the cytosol_0. dihydrolipoylprotein:NAD+ oxidoreductase (EC 1.8.1.4), encoded by fig|287.6640.peg.5735 or ((fig|287.6640.peg.6208 or fig|287.6640.peg.3083) and (fig|287.6640.peg.6207 or fig|287.6640.peg.3084 or fig|287.6640.peg.3085)) or ((fig|287.6640.peg.6208 or fig|287.6640.peg.3083) and unknown genes.
- Glycine + H+ + Lipoylprotein => CO2 + S-Aminomethyldihydrolipoylprotein in the cytosol_0. glycine lipoylprotein oxidoreductase decarboxylating and acceptor aminomethylating (EC 1.4.4.2), encoded by fig|287.6640.peg.6207 or fig|287.6640.peg.3084 or fig|287.6640.peg.3085.
- H2O + O2 + Glycine => NH3 + H2O2 + Glyoxalate in the cytosol_0. glycine oxygen oxidoreductase deaminating (EC 1.4.3.19, 1.4.3.2, 1.4.3.3), encoded by fig|287.6640.peg.5424.
- Glycine + L-Arginine <=> Ornithine + Glycocyamine in the cytosol_0. L-Arginine:glycine amidinotransferase (EC 2.1.4.1), encoded by fig|287.6640.peg.2498.
- Succinyl-CoA + H+ + Glycine => 5-Aminolevulinate + CO2 + CoA in the cytosol_0. Succinyl-CoA:glycine C-succinyl-transferase(decarboxylating) (EC 2.3.1.37), encoded by unknown gene.
- H2O + phosphoserine => Phosphate + L-Serine in the cytosol_0. O phospho L serine phosphohydrolase (EC 3.1.3.3), encoded by fig|287.6640.peg.3971 or fig|287.6640.peg.1846 or fig|287.6640.peg.6584 or fig|287.6640.peg.396 or fig|287.6640.peg.6319 or fig|287.6640.peg.5871 or fig|287.6640.peg.4608.
- NADP + Choline <=> NADPH + H+ + Betaine aldehyde in the cytosol_0. rxn12191 (EC 1.1.1.-, 1.1.1.1), encoded by fig|287.6640.peg.3273 or fig|287.6640.peg.4604 or fig|287.6640.peg.6180 or fig|287.6640.peg.3486 or fig|287.6640.peg.6457 or fig|287.6640.peg.3624.
- H2O + NAD + Betaine aldehyde => NADH + 2 H+ + BET in the cytosol_0. p-cumic alcohol:NAD+ oxidoreductase (EC 1.2.1.8), encoded by fig|287.6640.peg.6402.
- H2O + NADP + Betaine aldehyde => NADPH + 2 H+ + BET in the cytosol_0. p-Cumic alcohol:NADP+ oxidoreductase (EC 1.2.1.8), encoded by fig|287.6640.peg.6402.
- NAD + Choline <=> NADH + H+ + Betaine aldehyde in the cytosol_0. choline dehydrogenase (EC 1.1.1.1), encoded by fig|287.6640.peg.6401 or (fig|287.6640.peg.3624 or fig|287.6640.peg.6457 or fig|287.6640.peg.3486 or fig|287.6640.peg.4604 or fig|287.6640.peg.6180 or fig|287.6640.peg.3273).
- H2O + Cystathionine => NH3 + L-Cysteine + 2-Oxobutyrate in the cytosol_0. L cystathionine cysteine lyase deaminating 2 oxobutanoate forming (EC 4.4.1.1), encoded by fig|287.6640.peg.463.
- D-Serine => NH3 + Pyruvate in the cytosol_0. D-serine ammonia-lyase (EC 4.3.1.18), encoded by fig|287.6640.peg.1733.
- H2O + Creatine <=> Urea + Sarcosine in the cytosol_0. Creatine amidinohydrolase (EC 3.5.3.3), encoded by fig|287.6640.peg.4323.
- H2O + O2 + Sarcosine => H2O2 + Glycine + Formaldehyde in the cytosol_0. Sarcosine:oxygen oxidoreductase (demethylating) (EC 1.5.3.1), encoded by fig|287.6640.peg.6448 and fig|287.6640.peg.6446.

Subsystem: Glycine, serine and threonine metabolism